MDMAMB_231 (SysBioChalmers/EnzymeConstrained_humanModels): Pentose and glucuronate interconversions
Organism: Homo sapiens
13 reactions and 13 genes.

- D-xylose + H+ + NADPH <=> NADP+ + xylitol in the cytosol. HMR_4592 (EC 1.1.1.21), encoded by AKR1B1 or AKR1B10.
- NAD+ + xylitol => H+ + L-xylulose + NADH in the cytosol. HMR_4591 (EC 1.1.1.15), encoded by PECR or MECR. PMID 13373783.
- H+ + L-xylulose + NADPH => NADP+ + xylitol in the cytosol. HMR_4590 (EC 1.1.1.10), encoded by DCXR. PMID 28341, 4397414, 6821187.
- NAD+ + xylitol => D-xylulose + H+ + NADH in the cytosol. HMR_4593 (EC 1.1.1.9), encoded by SORD.
- ADP + D-xylulose-5-phosphate + H+ <=> ATP + D-xylulose in the cytosol. HMR_4595 (EC 2.7.1.17), encoded by XYLB.
- H+ + L-xylulose + NADH <=> L-arabitol + NAD+ in the cytosol. HMR_8342, no gene assigned.
- H+ + L-arabinose + NADPH => L-arabitol + NADP+ in the cytosol. HMR_8341 (EC 1.1.1.21, 1.1.1.2), encoded by AKR7A2 or AKR1B1 or AKR1A1.
- glucuronate + H+ + NADPH <=> L-gulonate + NADP+ in the endoplasmic reticulum. HMR_8344, encoded by AKR1A1.
- 3-dehydro-L-gulonate + H+ + NADH <=> L-gulonate + NAD+ in the cytosol. HMR_8352, encoded by CRYL1.
- glucuronate + H+ + NADPH <=> L-gulonate + NADP+ in the cytosol. HMR_6537 (EC 1.1.1.2), encoded by AKR1A1. PMID 1748675.
- ATP + D-ribulose => ADP + H+ + ribulose-5-phosphate in the cytosol. HMR_8726, encoded by RBKS.
- H2O + UDP-glucuronate => D-glucuronate 1-phosphate + 2 H+ + UMP in the cytosol. HMR_8727 (EC 2.4.1.117), encoded by ALG5.
- H2O + UDP-glucuronate => glucuronate + H+ + UDP in the cytosol. HMR_8729 (EC 4.1.1.35), encoded by UXS1.